One subsystem of AGORA2 Pseudomonas stutzeri RCH2, a genome-scale metabolic model of Pseudomonas stutzeri RCH2, version 2.01: 12 reactions and 11 genes.
Reactions are grouped by the subsystem they have in other AGORA2 strains.

1. 3,4-Dihydroxy-2-butanone-4-phosphate synthase, EC 4.1.99.12
   D-ribulose 5-phosphate(2-) => 3,4-dihydroxy-2-butanone 4-phosphate + Formate + proton  (cytoplasm)
   Genes: 644801.3.3457_6.peg
   MetaNetX MNXR26412

2. riboflavin synthase, EC 2.5.1.9
   4-(1-D-Ribitylamino)-5-aminouracil + 3,4-dihydroxy-2-butanone 4-phosphate => 6,7-Dimethyl-8-(1-D-ribityl)lumazine + 2 Water + hydrogenphosphate  (cytoplasm)
   Genes: 644801.3.3456_8.peg
   MetaNetX MNXR82301

3. riboflavin synthase, EC 2.5.1.9
   2 6,7-Dimethyl-8-(1-D-ribityl)lumazine => 4-(1-D-Ribitylamino)-5-aminouracil + Riboflavin  (cytoplasm)
   Genes: 644801.3.3458_10.peg
   MetaNetX MNXR84099

4. Riboflavin Kinase, EC 2.7.1.26
   ATP + Riboflavin => ADP + FMN + proton  (cytoplasm)
   Genes: 644801.3.3289_17_19.peg
   KEGG R00549; MetaNetX MNXR103429

5. FMN Adenylyltransferase, EC 2.7.7.2
   ATP + FMN + proton => Flavin adenine dinucleotide oxidized + Diphosphate  (cytoplasm)
   Genes: 644801.3.3289_17_19.peg
   Rhea 17240; KEGG R00161; MetaNetX MNXR95501

6. diaminohydroxyphosphoribosylaminopryrimidine deaminase (25drapp), EC 3.5.4.26
   2,5-Diamino-6-(ribosylamino)-4-(3H)-pyrimidinone 5-phosphate + Water + proton => 5-Amino-6-(5-phosphoribosylamino)uracil + Ammonium  (cytoplasm)
   Genes: 644801.3.3459_2_5.peg

7. 5-amino-6-(5-phosphoribosylamino)uracil reductase, EC 1.1.1.193
   5-Amino-6-(5-phosphoribosylamino)uracil + proton + Nicotinamide adenine dinucleotide phosphate - reduced => 5-Amino-6-(5-phosphoribitylamino)uracil + Nicotinamide adenine dinucleotide phosphate  (cytoplasm)
   Genes: 644801.3.3459_2_5.peg
   MetaNetX MNXR745

8. pyrimidine phosphatase, EC 3.1.3.-
   5-Amino-6-(5-phosphoribitylamino)uracil + Water => 4-(1-D-Ribitylamino)-5-aminouracil + hydrogenphosphate  (cytoplasm)
   MetaNetX MNXR4352

9. Ferroxidase, EC 1.16.3.1
   4 Fe2+ + 4 proton + O2 => 4 Fe3+ + 2 Water  (cytoplasm)
   Genes: PSEST_RS07275
   MetaNetX MNXR2250

10. GTP cyclohydrolase II, EC 3.5.4.25
   GTP + 3 Water => 2,5-Diamino-6-hydroxy-4-(5-phosphoribosylamino)-pyrimidine + Formate + 2 proton + Diphosphate  (cytoplasm)
   Genes: 644801.3."3451.peg or 644801.3.3457_6".peg
   MetaNetX MNXR2835

11. diaminohydroxyphosphoribosylaminopyrimidine deaminase, EC 3.5.4.26
   2,5-Diamino-6-hydroxy-4-(5-phosphoribosylamino)-pyrimidine + Water + proton => 5-Amino-6-(5-phosphoribosylamino)uracil + Ammonium  (cytoplasm)
   Genes: PSEST_RS17255 and PSEST_RS17255
   MetaNetX MNXR82287

12. GTP diphosphokinase, EC 2.7.6.5
   ATP + GTP => AMP + Guanosine 3-diphosphate 5-triphosphate + proton  (cytoplasm)
   Genes: PSEST_RS08015 or PSEST_RS18565
   MetaNetX MNXR69192

Genes: 644801.3.3459_2_5.peg, 644801.3.3457_6.peg, PSEST_RS17255, PSEST_RS07275, 644801.3.3289_17_19.peg, 644801.3."3451.peg, 644801.3.3457_6".peg, PSEST_RS08015, PSEST_RS18565, 644801.3.3456_8.peg, 644801.3.3458_10.peg

Subsystem: Vitamin B2 metabolism